LF82 (PaulineGHG/aucomana): D-galactonate degradation
Organism: an organism or community that the file does not name
3 reactions and 5 genes.

reaction | equation | compartment | EC | gene rule | PMID
Galactonate dehydratase | D-galactonate => H2O + 2-dehydro-3-deoxy-D-galactonate | cytosol | - | LF82_0473 | -
2-dehydro-3-deoxygalactonokinase | 2-dehydro-3-deoxy-D-galactonate + ATP => H+ + 2-dehydro-3-deoxy-D-galactonate 6-phosphate + ADP | cytosol | - | (LF82_600) or (LF82_0474) | -
2-dehydro-3-deoxy-6-phosphogalactonate aldolase | 2-dehydro-3-deoxy-D-galactonate 6-phosphate <=> D-glyceraldehyde 3-phosphate + pyruvate | cytosol | - | (LF82_599 and LF82_0472) or (LF82_0473) | -

Genes: LF82_600, LF82_0474, LF82_599, LF82_0472, LF82_0473